# Cardiolipin Biosynthesis CL(i-15:0/i-16:0/17:0/a-17:0) (PW545268)

Organism: Mus musculus
Category: Metabolic
Propagated by homology from PW465175

## Summary
Cardiolipin (CL) is an important component of the inner mitochondrial membrane where it constitutes about 20% of the total lipid composition. It is essential for the optimal function of numerous enzymes that are involved in mitochondrial energy metabolism (Wikipedia). Cardiolipin biosynthesis occurs mainly in the mitochondria, but there also exists an alternative synthesis route for CDP-diacylglycerol that takes place in the endoplasmic reticulum. This second route may supplement this pathway. All membrane-localized enzymes are coloured dark green in the image. First, dihydroxyacetone phosphate (or glycerone phosphate) from glycolysis is used by the cytosolic enzyme glycerol-3-phosphate dehydrogenase [NAD(+)] to synthesize sn-glycerol 3-phosphate. Second, the mitochondrial outer membrane enzyme glycerol-3-phosphate acyltransferase esterifies an acyl-group to the sn-1 position of sn-glycerol 3-phosphate to form 1-acyl-sn-glycerol 3-phosphate (lysophosphatidic acid or LPA). Third, the enzyme 1-acyl-sn-glycerol-3-phosphate acyltransferase converts LPA into phosphatidic acid (PA or 1,2-diacyl-sn-glycerol 3-phosphate) by esterifying an acyl-group to the sn-2 position of the glycerol backbone. PA is then transferred to the inner mitochondrial membrane to continue cardiolipin synthesis. Fourth, magnesium-dependent phosphatidate cytidylyltransferase catalyzes the conversion of PA into CDP-diacylglycerol. Fifth, CDP-diacylglycerol--glycerol-3-phosphate 3-phosphatidyltransferase synthesizes phosphatidylglycerophosphate (PGP). Sixth, phosphatidylglycerophosphatase and protein-tyrosine phosphatase dephosphorylates PGP to form phosphatidylglycerol (PG). Last, cardiolipin synthase catalyzes the synthesis of cardiolipin by transferring a phosphatidyl group from a second CDP-diacylglycerol to PG. It requires a divalent metal cation cofactor.

## Reactions among these elements
1. Dihydroxyacetone phosphate + NADH => Glycerol 3-phosphate + NAD; catalyst: Glycerol-3-phosphate dehydrogenase [NAD(+)], cytoplasmic (Gpd1)
2. Isopentadecanoyl-CoA + Glycerol 3-phosphate => Coenzyme A + LysoPA(i-15:0/0:0); catalyst: Glycerol-3-phosphate acyltransferase

## Proteins
Glycerol-3-phosphate dehydrogenase [NAD(+)], cytoplasmic (Gpd1, P13707); Glycerol-3-phosphate dehydrogenase [NAD(+)], cytoplasmic (Gpd1, Q5DTS5); 1-Acyl-sn-glycerol-3-phosphate acyltransferase epsilon (Agpat5, Q9D1E8); 1-acyl-sn-glycerol-3-phosphate acyltransferase epsilon (Agpat5, Q8CGN6); Phosphatidate cytidylyltransferase 2 (Cds2, Q99L43); Phosphatidate cytidylyltransferase 2 (Cds2, Q6NSU1); CDP-diacylglycerol--glycerol-3-phosphate 3-phosphatidyltransferase, mitochondrial (Pgs1, Q8BHF7); CDP-diacylglycerol--glycerol-3-phosphate 3-phosphatidyltransferase, mitochondrial (Pgs1, Q8R4R7); Phosphatidylglycerophosphatase and protein-tyrosine phosphatase 1 (Ptpmt1, Q66GT5); Phosphatidylglycerophosphatase and protein-tyrosine phosphatase 1 (Ptpmt1, Q9D622); Glycerol-3-phosphate acyltransferase; Cardiolipin synthase

## Genes in the diagram
Gpam, Crls1

## Metabolites
CDP-DG(i-15:0/i-16:0); Coenzyme A; Cytidine monophosphate; Cytidine triphosphate; Dihydroxyacetone phosphate; Glycerol 3-phosphate; Hydrogen Ion; Isohexadecanoyl-CoA; Isopentadecanoyl-CoA; LysoPA(i-15:0/0:0); NAD; NADH; PG(16:0/16:0); Phosphate; Pyrophosphate; Water